A KEGG organism pathway
Organism: Yersinia pestis Shasta (Prokaryotes > Bacteria > Enterobacteria > Yersinia)
The steps and any description are KEGG's general ones. This genome's genes are matched to them by orthology.

Reactions
* 2,5-Dichloro-carboxymethylenebut-2-en-4-olide => 2,5-Dichloro-4-oxohex-2-enedioate. 2,5-Dichloro-carboxymethylenebut-2-en-4-olide + H2O <=> 2,5-Dichloro-4-oxohex-2-enedioate (R06835, EC 3.1.1.45). Catalysed by carboxymethylenebutenolidase: BZ15_3929.
* cis-2-Chloro-4-carboxymethylenebut-2-en-1,4-olide => 2-Chloromaleylacetate. cis-2-Chloro-4-carboxymethylenebut-2-en-1,4-olide + H2O <=> 2-Chloromaleylacetate (R05511, EC 3.1.1.45). Catalysed by carboxymethylenebutenolidase: BZ15_3929.
* trans-4-Carboxymethylenebut-2-en-4-olide => 2-Maleylacetate. trans-4-Carboxymethylenebut-2-en-4-olide + H2O <=> 2-Maleylacetate (R06838, EC 3.1.1.45). Catalysed by carboxymethylenebutenolidase: BZ15_3929.
* cis-4-Carboxymethylenebut-2-en-4-olide => 2-Maleylacetate. cis-4-Carboxymethylenebut-2-en-4-olide + H2O <=> 2-Maleylacetate (R03893, EC 3.1.1.45). Catalysed by carboxymethylenebutenolidase: BZ15_3929.
* Protoanemonin => cis-Acetylacrylate. Protoanemonin + H2O <=> cis-Acetylacrylate (R05510, EC 3.1.1.45). Catalysed by carboxymethylenebutenolidase: BZ15_3929.
* 2,3,5-Trichlorodienelactone => 2,3,5-Trichloromaleylacetate. 2,3,5-Trichlorodienelactone + H2O <=> 2,3,5-Trichloromaleylacetate (R09136, EC 3.1.1.45). Catalysed by carboxymethylenebutenolidase: BZ15_3929.

The pathway described above: Chlorocyclohexane and chlorobenzene degradation - Yersinia pestis Shasta
KEGG pathway ypv00361
Class: Metabolism > Xenobiotics biodegradation and metabolism
